One subsystem of AGORA2 Acinetobacter sp OIFC021, a genome-scale metabolic model of Acinetobacter sp OIFC021, version 2.01: 4 reactions and 8 genes.

- Malonate + H+ => Acetate + CO2 in the cytosol. Malonate decarboxylase (EC 4.1.1.89), encoded by unknown gene and ACIN5021_RS09175 and ACIN5021_RS09170 and unknown genes and ACIN5021_RS09180 and ACIN5021_RS09190. MetaNetX MNXR8903.
- NADP+ + Protein dithiol <=> H+ + NADPH + Protein disulfide in the cytosol. NADPH protein-disulfide oxidoreductase, encoded by ACIN5021_RS22260. MetaNetX MNXR7442.
- Ubiquinone-8 + Tricarballylate => cis-Aconitate + Ubiquinol-8 in the cytosol. Tricarballylate oxidase, encoded by ACIN5021_RS12955 and ACIN5021_RS12960. MetaNetX MNXR80843.
- H2O + Peptide-L-methionine + Oxidized thioredoxin <=> Peptide-L-methionine (R)-S-oxide + Reduced thioredoxin in the cytosol. Peptide-methionine thioredoxin-disulfide S-oxidoreductase, encoded by ACIN5021_RS10620. MetaNetX MNXR85179.

Genes: ACIN5021_RS09175, ACIN5021_RS09170, ACIN5021_RS09180, ACIN5021_RS09190, ACIN5021_RS22260, ACIN5021_RS12955, ACIN5021_RS12960, ACIN5021_RS10620

Subsystem: Others